One subsystem of AGORA2 Enterococcus faecium E1644, a genome-scale metabolic model of Enterococcus faecium E1644, version 2.01: 7 reactions and 4 genes.

reaction | equation | compartment | EC | gene rule | PMID
pyruvatethiamin diphosphate acetaldehydetransferase | H+ + Pyruvate + Thiamine diphosphate → CO2 + Hydroxy ethyl Thiamin diphosphate | cytosol | 2.2.1.6 | OM3_RS14635 or (OM3_RS12115 and OM3_RS12110) | -
Isoleucine Transaminase | 2-Oxoglutarate + L-isoleucine ⇌ 3-methyl-2-oxopentanoate + L-glutamate | cytosol | 2.6.1.42 | 1138931.3.1219_18.peg | -
2-oxoisovalerate dehydrogenase (acylating; 3-methyl-2-oxopentanoate) | 3-methyl-2-oxopentanoate + CoA + NAD+ → 2-methylbutanoyl-CoA(4-) + CO2 + NADH | cytosol | 1.2.1.25 | - | -
Leucine Transaminase | 2-Oxoglutarate + L-leucine ⇌ 4-methyl-2-oxopentanoate + L-glutamate | cytosol | 2.6.1.42, 2.6.1.6, 2.6.1.67 | 1138931.3.1219_18.peg | -
2-oxoisovalerate dehydrogenase (acylating; 4-methyl-2-oxopentaoate) | 4-methyl-2-oxopentanoate + CoA + NAD+ ⇌ CO2 + Isovaleryl-CoA + NADH | cytosol | 1.2.1.25 | - | -
Valine Transaminase | 2-Oxoglutarate + L-valine ⇌ 3-methyl-2-oxobutanoate + L-glutamate | cytosol | 2.6.1.42, 2.6.1.6 | 1138931.3.1219_18.peg | -
Lipoamide synthase | S-Acetyldihydrolipoamide + Thiamine diphosphate → Hydroxy ethyl Thiamin diphosphate + lipoamide | cytosol | 1.2.4.1 | OM3_RS12115 and OM3_RS12110 | -

Genes: OM3_RS14635, OM3_RS12115, OM3_RS12110, 1138931.3.1219_18.peg

Subsystem: Valine, leucine, and isoleucine metabolism